Alanine and aspartate metabolism in Helicobacter pylori Hp H 24c
Subsystem of AGORA2 Helicobacter pylori Hp H 24c, a genome-scale metabolic model of Helicobacter pylori Hp H 24c, version 2.01. It holds 10 reactions and 10 genes.
Reactions are grouped by the subsystem they have in other AGORA2 strains.

- L-alanine + H2O + NAD+ -> H+ + NADH + Ammonium + Pyruvate in the cytoplasm. L-alanine dehydrogenase (EC 1.4.1.1), encoded by 992095.3.1644.peg.
- L-alanine <-> D-alanine in the cytoplasm. Alanine Racemase (EC 5.1.1.1), encoded by 992095.3.1012.peg.
- 2 D-alanine + ATP -> ADP + D-Alanyl-D-alanine + H+ + phosphate in the cytoplasm. D-alanine--D-alanine ligase (EC 6.3.2.4), no gene assigned.
- D-alanine + FAD + H2O -> FADH2 + Ammonium + Pyruvate in the cytoplasm. D-Amino acid dehydrogenase (EC 1.4.99.1), encoded by AYS49_RS04895.
- N(omega)-(L-Arginino)succinate <-> L-arginine + Fumarate in the cytoplasm. Argininosuccinate Lyase (EC 4.3.2.1), encoded by 992095.3.897_25.peg.
- L-aspartate + ATP + Ammonium -> ADP + L-asparagine + H+ + phosphate in the cytoplasm. L Aspartate ammonia ligase ADP forming, irreversible, encoded by WP_001197127.1.
- L-asparagine + H+ + Hydroxylamine <-> L-Aspartylhydroxamate + Ammonium in the cytoplasm. L-Asparagine:hydroxylamine gamma-aspartyltransferase, encoded by WP_000117353.1.
- L-asparagine + H2O -> L-aspartate + Ammonium in the cytoplasm. L-Asparagine Amidohydrolase / Cyanoamino Acid Metabolism / Nitrogen Metabolism Ec:3.5.1.1 Ec:3.5.1.38, encoded by 992095.3.797_15.peg.
- L-aspartate -> Fumarate + Ammonium in the cytoplasm. L-aspartase (EC 4.3.1.1), encoded by WP_001217501.1 or AYS49_RS03475.
- 2-Oxoglutarate + L-aspartate <-> L-glutamate + Oxaloacetate in the cytoplasm. Aspartate Transaminase (EC 2.6.1.1), encoded by 992095.3.744.peg.